One subsystem of KBase model GCF_000235405.2, a genome-scale metabolic model of Fervidobacterium pennivorans DSM 9078: 49 reactions and 34 genes.
The model file names no subsystems; reactions are grouped by the subsystem or pathway that their identifiers have in BiGG, VMH, KEGG or MetaCyc, so a group may be only a fragment of its pathway.

reaction | equation | compartment | EC | gene rule | PMID
Lead (Pb+2) ABC transporter | H2O [cytosol] + ATP [cytosol] + Pb [cytosol] -> ADP [cytosol] + Phosphate [cytosol] + H+ [cytosol] + Pb [extracellular space] | several | - | FERPE_RS08690 | -
oligopeptide-transporting ATPase | H2O [cytosol] + ATP [cytosol] + L-alanylglycine [extracellular space] -> ADP [cytosol] + Phosphate [cytosol] + H+ [cytosol] + L-alanylglycine [cytosol] | several | 3.6.3.23, 3.A.1.5.- | (FERPE_RS09010 and FERPE_RS07145) or (FERPE_RS09025 and FERPE_RS03005 and FERPE_RS03370) or (FERPE_RS09005 and FERPE_RS03000) or (FERPE_RS09015 and FERPE_RS07165) | -
Dipeptide transport via ABC system (ala-thr) | H2O [cytosol] + ATP [cytosol] + ala-L-Thr-L [extracellular space] -> ADP [cytosol] + Phosphate [cytosol] + H+ [cytosol] + ala-L-Thr-L [cytosol] | several | 3.A.1.5.- | (FERPE_RS09010 and FERPE_RS07145) or (FERPE_RS09025 and FERPE_RS03005 and FERPE_RS03370) or (FERPE_RS09005 and FERPE_RS03000) or (FERPE_RS09015 and FERPE_RS07165) | -
phosphate ABC transporter permease protein | PPi [cytosol] + H+ [cytosol] -> PPi [extracellular space] + H+ [extracellular space] | several | - | FERPE_RS04035 | -
Dipeptide transport via ABC system (ala-glu) | H2O [cytosol] + ATP [cytosol] + ala-L-glu-L [extracellular space] -> ADP [cytosol] + Phosphate [cytosol] + H+ [cytosol] + ala-L-glu-L [cytosol] | several | 3.A.1.5.- | (FERPE_RS09010 and FERPE_RS07145) or (FERPE_RS09025 and FERPE_RS03005 and FERPE_RS03370) or (FERPE_RS09005 and FERPE_RS03000) or (FERPE_RS09015 and FERPE_RS07165) | -
ATP phosphohydrolase (disaccharide-importing) | H2O [cytosol] + ATP [cytosol] + LACT [extracellular space] -> ADP [cytosol] + Phosphate [cytosol] + H+ [cytosol] + LACT [cytosol] | several | 3.6.3.18 | FERPE_RS02205 | -
chromate transport out via proton antiport | H+ [extracellular space] + chromate [cytosol] <-> H+ [cytosol] + chromate [extracellular space] | several | 2.A.51.-.- | FERPE_RS02125 and FERPE_RS02130 | -
oligopeptide-transporting ATPase | H2O [cytosol] + ATP [cytosol] + Cys-Gly [extracellular space] -> ADP [cytosol] + Phosphate [cytosol] + H+ [cytosol] + Cys-Gly [cytosol] | several | 3.6.3.23, 3.A.1.5.- | (FERPE_RS09010 and FERPE_RS07145) or (FERPE_RS09025 and FERPE_RS03005 and FERPE_RS03370) or (FERPE_RS09005 and FERPE_RS03000) or (FERPE_RS09015 and FERPE_RS07165) | -
hexanesulfonate transport via ABC system | H2O [cytosol] + ATP [cytosol] + hexanesulfonate [extracellular space] -> ADP [cytosol] + Phosphate [cytosol] + H+ [cytosol] + hexanesulfonate [cytosol] | several | - | FERPE_RS01395 | -
oligopeptide-transporting ATPase | H2O [cytosol] + ATP [cytosol] + Gly-Met [extracellular space] -> ADP [cytosol] + Phosphate [cytosol] + H+ [cytosol] + Gly-Met [cytosol] | several | 3.6.3.23, 3.A.1.5.- | (FERPE_RS09010 and FERPE_RS07145) or (FERPE_RS09025 and FERPE_RS03005 and FERPE_RS03370) or (FERPE_RS09005 and FERPE_RS03000) or (FERPE_RS09015 and FERPE_RS07165) | -
oligopeptide-transporting ATPase | H2O [cytosol] + ATP [cytosol] + ala-L-asp-L [extracellular space] -> ADP [cytosol] + Phosphate [cytosol] + H+ [cytosol] + ala-L-asp-L [cytosol] | several | 3.6.3.23, 3.A.1.5.- | (FERPE_RS09010 and FERPE_RS07145) or (FERPE_RS09025 and FERPE_RS03005 and FERPE_RS03370) or (FERPE_RS09005 and FERPE_RS03000) or (FERPE_RS09015 and FERPE_RS07165) | -
Gly-Phe ABC transporters | H2O [cytosol] + ATP [cytosol] + Gly-Phe [extracellular space] -> ADP [cytosol] + Phosphate [cytosol] + H+ [cytosol] + Gly-Phe [cytosol] | several | 3.A.1.5.- | (FERPE_RS09010 and FERPE_RS07145) or (FERPE_RS09025 and FERPE_RS03005 and FERPE_RS03370) or (FERPE_RS09005 and FERPE_RS03000) or (FERPE_RS09015 and FERPE_RS07165) | -
Gly-Cys ABC transporters | H2O [cytosol] + ATP [cytosol] + Gly-Cys [extracellular space] -> ADP [cytosol] + Phosphate [cytosol] + H+ [cytosol] + Gly-Cys [cytosol] | several | 3.A.1.5.- | (FERPE_RS09010 and FERPE_RS07145) or (FERPE_RS09025 and FERPE_RS03005 and FERPE_RS03370) or (FERPE_RS09005 and FERPE_RS03000) or (FERPE_RS09015 and FERPE_RS07165) | -
oligopeptide-transporting ATPase | H2O [cytosol] + ATP [cytosol] + Gly-Gln [extracellular space] -> ADP [cytosol] + Phosphate [cytosol] + H+ [cytosol] + Gly-Gln [cytosol] | several | 3.6.3.23, 3.A.1.5.- | (FERPE_RS09010 and FERPE_RS07145) or (FERPE_RS09025 and FERPE_RS03005 and FERPE_RS03370) or (FERPE_RS09005 and FERPE_RS03000) or (FERPE_RS09015 and FERPE_RS07165) | -
riboflavin transport in via proton symport | H+ [extracellular space] + Riboflavin [extracellular space] <-> H+ [cytosol] + Riboflavin [cytosol] | several | - | FERPE_RS00475 | -
ATP phosphohydrolase (vitamin B12-importing) | H2O [cytosol] + ATP [cytosol] + Vitamin B12r [extracellular space] -> ADP [cytosol] + Phosphate [cytosol] + H+ [cytosol] + Vitamin B12r [cytosol] | several | 3.6.3.33 | FERPE_RS03905 and FERPE_RS06710 and FERPE_RS03900 | -
Mg2+-importing ATPase | H2O [cytosol] + ATP [cytosol] + Mg [extracellular space] -> ADP [cytosol] + Phosphate [cytosol] + H+ [cytosol] + Mg [cytosol] | several | 3.6.3.2, 7.2.2.m | - | -
monosaccharide-transporting ATPase | H2O [cytosol] + ATP [cytosol] + Thyminose [extracellular space] -> ADP [cytosol] + Phosphate [cytosol] + H+ [cytosol] + Thyminose [cytosol] | several | 3.6.3.17 | FERPE_RS00745 and FERPE_RS00755 and FERPE_RS00740 and FERPE_RS08305 and FERPE_RS00750 and FERPE_RS08295 | -
Arsenate transporter | Arsenate [cytosol] -> Arsenate [extracellular space] | several | - | FERPE_RS03770 and FERPE_RS02610 and FERPE_RS03765 | -
Inorganic phosphate transporter | Phosphate [cytosol] + H+ [cytosol] -> Phosphate [extracellular space] + H+ [extracellular space] | several | 2.A.20.-.- | FERPE_RS04035 | -
ZN2t4 | Zn2+ [cytosol] + H+ [extracellular space] + K+ [extracellular space] <-> Zn2+ [extracellular space] + H+ [cytosol] + K+ [cytosol] | several | - | FERPE_RS02380 | -
Gly-Try ABC transporters | H2O [cytosol] + ATP [cytosol] + Gly-Tyr [extracellular space] -> ADP [cytosol] + Phosphate [cytosol] + H+ [cytosol] + Gly-Tyr [cytosol] | several | 3.A.1.5.- | (FERPE_RS09010 and FERPE_RS07145) or (FERPE_RS09025 and FERPE_RS03005 and FERPE_RS03370) or (FERPE_RS09005 and FERPE_RS03000) or (FERPE_RS09015 and FERPE_RS07165) | -
Proton sodium antiport | H+ [cytosol] + Na+ [extracellular space] <-> H+ [extracellular space] + Na+ [cytosol] | several | - | FERPE_RS05605 or FERPE_RS05605 | -
oligopeptide-transporting ATPase | H2O [cytosol] + ATP [cytosol] + Ala-Leu [extracellular space] -> ADP [cytosol] + Phosphate [cytosol] + H+ [cytosol] + Ala-Leu [cytosol] | several | 3.6.3.23, 3.A.1.5.- | (FERPE_RS09010 and FERPE_RS07145) or (FERPE_RS09025 and FERPE_RS03005 and FERPE_RS03370) or (FERPE_RS09005 and FERPE_RS03000) or (FERPE_RS09015 and FERPE_RS07165) | -
nitrate-transporting ATPase | H2O [cytosol] + ATP [cytosol] + Nitrate [extracellular space] -> ADP [cytosol] + Phosphate [cytosol] + H+ [cytosol] + Nitrate [cytosol] | several | 3.6.3.26, 7.3.2.e | FERPE_RS01390 | -
cadminum transport out via antiport | H+ [extracellular space] + K+ [extracellular space] + Cd2+ [cytosol] <-> H+ [cytosol] + K+ [cytosol] + Cd2+ [extracellular space] | several | - | FERPE_RS02380 | -
cysteate transport via ABC system | H2O [cytosol] + ATP [cytosol] + L-Cysteate [extracellular space] -> ADP [cytosol] + Phosphate [cytosol] + H+ [cytosol] + L-Cysteate [cytosol] | several | - | FERPE_RS01395 | -
oligopeptide-transporting ATPase | H2O [cytosol] + ATP [cytosol] + gly-asp-L [extracellular space] -> ADP [cytosol] + Phosphate [cytosol] + H+ [cytosol] + gly-asp-L [cytosol] | several | 3.6.3.23 | (FERPE_RS09010 and FERPE_RS07145) or (FERPE_RS09025 and FERPE_RS03005 and FERPE_RS03370) or (FERPE_RS09005 and FERPE_RS03000) or (FERPE_RS09015 and FERPE_RS07165) | -
MOPS transport via ABC system | H2O [cytosol] + ATP [cytosol] + MOPS [extracellular space] -> ADP [cytosol] + Phosphate [cytosol] + H+ [cytosol] + MOPS [cytosol] | several | - | FERPE_RS01395 | -
Hypoxanthine ion-coupled transport | H+ [extracellular space] + HYXN [extracellular space] <-> H+ [cytosol] + HYXN [cytosol] | several | - | FERPE_RS02915 | -
Dipeptide transport via ABC system (gly-pro-L) | H2O [cytosol] + ATP [cytosol] + gly-pro-L [extracellular space] -> ADP [cytosol] + Phosphate [cytosol] + H+ [cytosol] + gly-pro-L [cytosol] | several | 3.A.1.5.- | (FERPE_RS09010 and FERPE_RS07145) or (FERPE_RS09025 and FERPE_RS03005 and FERPE_RS03370) or (FERPE_RS09005 and FERPE_RS03000) or (FERPE_RS09015 and FERPE_RS07165) | -
D-ribose transport out via ABC system | H2O [cytosol] + ATP [cytosol] + D-Ribose [cytosol] -> ADP [cytosol] + Phosphate [cytosol] + H+ [cytosol] + D-Ribose [extracellular space] | several | 3.A.1.2.- | FERPE_RS00745 and FERPE_RS00755 and FERPE_RS00740 and FERPE_RS08305 and FERPE_RS00750 and FERPE_RS08295 | -
Gly-Leu ABC transporters | H2O [cytosol] + ATP [cytosol] + Gly-Leu [extracellular space] -> ADP [cytosol] + Phosphate [cytosol] + H+ [cytosol] + Gly-Leu [cytosol] | several | 3.A.1.5.- | (FERPE_RS09010 and FERPE_RS07145) or (FERPE_RS09025 and FERPE_RS03005 and FERPE_RS03370) or (FERPE_RS09005 and FERPE_RS03000) or (FERPE_RS09015 and FERPE_RS07165) | -
Biotin ABC transporter | H2O [cytosol] + ATP [cytosol] + BIOT [extracellular space] -> ADP [cytosol] + Phosphate [cytosol] + H+ [cytosol] + BIOT [cytosol] | several | - | FERPE_RS04365 | -
O2 transport via diffusion | O2 [extracellular space] <-> O2 [cytosol] | several | - | - | -
Vitamin ABC transport | H2O [cytosol] + ATP [cytosol] + Vitamin B12 [extracellular space] -> ADP [cytosol] + Phosphate [cytosol] + H+ [cytosol] + Vitamin B12 [cytosol] | several | - | FERPE_RS03905 and FERPE_RS06710 and FERPE_RS03900 | -
Dipeptide transport via ABC system (gly-glu) | H2O [cytosol] + ATP [cytosol] + gly-glu-L [extracellular space] -> ADP [cytosol] + Phosphate [cytosol] + H+ [cytosol] + gly-glu-L [cytosol] | several | - | (FERPE_RS09010 and FERPE_RS07145) or (FERPE_RS09025 and FERPE_RS03005 and FERPE_RS03370) or (FERPE_RS09005 and FERPE_RS03000) or (FERPE_RS09015 and FERPE_RS07165) | -
oligopeptide-transporting ATPase | H2O [cytosol] + ATP [cytosol] + Ala-Gln [extracellular space] -> ADP [cytosol] + Phosphate [cytosol] + H+ [cytosol] + Ala-Gln [cytosol] | several | 3.6.3.23, 3.A.1.5.- | (FERPE_RS09010 and FERPE_RS07145) or (FERPE_RS09025 and FERPE_RS03005 and FERPE_RS03370) or (FERPE_RS09005 and FERPE_RS03000) or (FERPE_RS09015 and FERPE_RS07165) | -
Uracil permease | H+ [extracellular space] + Uracil [extracellular space] <-> H+ [cytosol] + Uracil [cytosol] | several | 2.A.40.-.- | FERPE_RS06715 | -
Dipeptide transport via ABC system (met-ala) | H2O [cytosol] + ATP [cytosol] + met-L-ala-L [extracellular space] -> ADP [cytosol] + Phosphate [cytosol] + H+ [cytosol] + met-L-ala-L [cytosol] | several | 3.A.1.5.- | (FERPE_RS09010 and FERPE_RS07145) or (FERPE_RS09025 and FERPE_RS03005 and FERPE_RS03370) or (FERPE_RS09005 and FERPE_RS03000) or (FERPE_RS09015 and FERPE_RS07165) | -
Dipeptide transport via ABC system (gly-asn) | H2O [cytosol] + ATP [cytosol] + gly-asn-L [extracellular space] -> ADP [cytosol] + Phosphate [cytosol] + H+ [cytosol] + gly-asn-L [cytosol] | several | 3.A.1.5.- | (FERPE_RS09010 and FERPE_RS07145) or (FERPE_RS09025 and FERPE_RS03005 and FERPE_RS03370) or (FERPE_RS09005 and FERPE_RS03000) or (FERPE_RS09015 and FERPE_RS07165) | -
oligopeptide-transporting ATPase | H2O [cytosol] + ATP [cytosol] + Ala-His [extracellular space] -> ADP [cytosol] + Phosphate [cytosol] + H+ [cytosol] + Ala-His [cytosol] | several | 3.6.3.23, 3.A.1.5.- | (FERPE_RS09010 and FERPE_RS07145) or (FERPE_RS09025 and FERPE_RS03005 and FERPE_RS03370) or (FERPE_RS09005 and FERPE_RS03000) or (FERPE_RS09015 and FERPE_RS07165) | -
CO2 transporter via diffusion | CO2 [extracellular space] <-> CO2 [cytosol] | several | - | - | -
sulfate transport in via proton symport | Sulfate [extracellular space] + H+ [extracellular space] -> Sulfate [cytosol] + H+ [cytosol] | several | 2.A.53.-.- | - | -
chlorideion transport out via diffusion | Cl- [extracellular space] -> Cl- [cytosol] | several | - | - | -
ammonium transport out via K+ antiport | NH3 [extracellular space] + K+ [cytosol] -> NH3 [cytosol] + K+ [extracellular space] | several | - | - | -
cobalt transport in/out via permease (no H+) | Co2+ [extracellular space] -> Co2+ [cytosol] | several | - | - | -
Copper transport via ABC system | H2O [cytosol] + ATP [cytosol] + Cu2+ [extracellular space] -> ADP [cytosol] + Phosphate [cytosol] + Cu2+ [cytosol] + H+ [cytosol] | several | - | FERPE_RS08690 | -
Copper-transporting ATPase | H2O [cytosol] + ATP [cytosol] + Cu2+ [cytosol] -> ADP [cytosol] + Phosphate [cytosol] + Cu2+ [extracellular space] + H+ [cytosol] | several | 3.6.3.-, 3.6.3.4, 3.A.3.-.- | FERPE_RS08690 | -

Genes: FERPE_RS08690, FERPE_RS09010, FERPE_RS07145, FERPE_RS09025, FERPE_RS03005, FERPE_RS03370, FERPE_RS09005, FERPE_RS03000, FERPE_RS09015, FERPE_RS07165, FERPE_RS04035, FERPE_RS02205, FERPE_RS02125, FERPE_RS02130, FERPE_RS01395, FERPE_RS00475, FERPE_RS03905, FERPE_RS06710, FERPE_RS03900, FERPE_RS00745, FERPE_RS00755, FERPE_RS00740, FERPE_RS08305, FERPE_RS00750, FERPE_RS08295, FERPE_RS03770, FERPE_RS02610, FERPE_RS03765, FERPE_RS02380, FERPE_RS05605, FERPE_RS01390, FERPE_RS02915, FERPE_RS04365, FERPE_RS06715

Subsystem: Transport